One subsystem of AGORA2 Klebsiella pneumoniae subsp pneumoniae ST258 490, a genome-scale metabolic model of Klebsiella pneumoniae subsp pneumoniae ST258 490, version 2.01: 23 reactions and 21 genes.
Reactions are grouped by the subsystem they have in other AGORA2 strains.

1. Carbamoyl-Phosphate Synthase (Glutamine-Hydrolysing), EC 6.3.5.5
   2 ATP + L-glutamine + H2O + Bicarbonate -> 2 ADP + Carbamoyl phosphate + L-glutamate + 2 H+ + phosphate  (cytoplasm)
   Genes: 1212766.3.3966_1.peg or 1212766.3.3967_4.peg

2. aspartate carbamoyltransferase, EC 2.1.3.2
   L-aspartate + Carbamoyl phosphate -> N-Carbamoyl-L-aspartate + H+ + phosphate  (cytoplasm)
   Genes: 1212766.3.3691_5.peg

3. Dihydroorotase, EC 3.5.2.3
   (S)-dihydroorotate + H2O <-> N-Carbamoyl-L-aspartate + H+  (cytoplasm)
   Genes: 1212766.3.585_6.peg

4. CTP Synthase (Glutamine), EC 6.3.4.2
   ATP + L-glutamine + H2O + UTP -> ADP + CTP + L-glutamate + 2 H+ + phosphate  (cytoplasm)
   Genes: 1212766.3.2124_19.peg or 1212766.3.682_19.peg

5. dihydoorotic acid dehydrogenase (quinone8), EC 1.3.5.2
   (S)-dihydroorotate + Ubiquinone-8 -> Orotate + Ubiquinol-8  (cytoplasm)
   Genes: 1212766.3.1814_7.peg

6. Orotidine-5-phosphate pyrophosphate phosphoribosyltransferase, EC 2.4.2.10
   Orotate + 5-Phospho-alpha-D-ribose 1-diphosphate -> Orotidine 5-phosphate + Diphosphate  (cytoplasm)
   Genes: 1212766.3.2370_13.peg

7. Orotidine-5-Phosphate Decarboxylase, EC 4.1.1.23
   H+ + Orotidine 5-phosphate -> CO2 + UMP  (cytoplasm)
   Genes: 1212766.3.1692_14.peg

8. dihydroorotic acid (menaquinone-8), EC 1.3.5.2
   (S)-dihydroorotate + Menaquinone 8 -> Menaquinol 8 + Orotate  (cytoplasm)
   Genes: 1212766.3.1814_7.peg

9. Uridine Kinase (ATP:Uridine), EC 2.7.1.213, 2.7.1.48
   ATP + Uridine -> ADP + H+ + UMP  (cytoplasm)
   Genes: B333_RS0100235 or WP_002912442.1 or B333_RS0110650 or WP_004151082.1

10. cytidine kinase (dCTP:Cytidine), EC 2.7.1.48
   Cytidine + dCTP -> CMP + dCDP + H+  (cytoplasm)
   Genes: B333_RS0100235 or WP_004151082.1 or B333_RS0110650

11. cytidine kinase (dUTP:Cytidine), EC 2.7.1.48
   Cytidine + dUTP -> CMP + dUDP + H+  (cytoplasm)
   Genes: B333_RS0100235 or B333_RS0110650 or WP_004151082.1

12. cytidine kinase (dATP:Cytidine), EC 2.7.1.48
   Cytidine + dATP -> CMP + dADP + H+  (cytoplasm)
   Genes: B333_RS0100235 or WP_004151082.1 or B333_RS0110650

13. cytidine kinase (dGTP:Cytidine), EC 2.7.1.48
   Cytidine + dGTP -> CMP + dGDP + H+  (cytoplasm)
   Genes: B333_RS0100235 or B333_RS0110650 or WP_004151082.1

14. cytidine kinase (dTTP:Cytidine), EC 2.7.1.48
   Cytidine + dTTP -> CMP + dTDP + H+  (cytoplasm)
   Genes: B333_RS0100235 or B333_RS0110650 or WP_004151082.1

15. uridine kinase (GTP:Uridine), EC 2.7.1.48
   GTP + Uridine -> GDP + H+ + UMP  (cytoplasm)
   Genes: B333_RS0100235 or WP_002912442.1 or WP_004151082.1 or B333_RS0110650

16. uridine kinase (ITP:Uridine), EC 2.7.1.48
   ITP(3-) + Uridine -> H+ + IDP(3-) + UMP  (cytoplasm)
   Genes: B333_RS0100235 or WP_002912442.1 or B333_RS0110650 or WP_004151082.1

17. uridine kinase (UTP:Uridine), EC 2.7.1.48
   Uridine + UTP -> H+ + UDP + UMP  (cytoplasm)
   Genes: B333_RS0100235 or B333_RS0110650 or WP_004151082.1

18. uridine kinase (dCTP:Uridine), EC 2.7.1.48
   dCTP + Uridine -> dCDP + H+ + UMP  (cytoplasm)
   Genes: B333_RS0100235 or B333_RS0110650 or WP_004151082.1

19. uridine kinase (dUTP:Uridine), EC 2.7.1.48
   dUTP + Uridine -> dUDP + H+ + UMP  (cytoplasm)
   Genes: B333_RS0100235 or B333_RS0110650 or WP_004151082.1

20. uridine kinase (dATP:Uridine), EC 2.7.1.48
   dATP + Uridine -> dADP + H+ + UMP  (cytoplasm)
   Genes: B333_RS0100235 or WP_004151082.1 or B333_RS0110650

21. uridine kinase (dGTP:Uridine), EC 2.7.1.48
   dGTP + Uridine -> dGDP + H+ + UMP  (cytoplasm)
   Genes: B333_RS0100235 or B333_RS0110650 or WP_004151082.1

22. uridine kinase (dTTP:Uridine), EC 2.7.1.48
   dTTP + Uridine -> dTDP + H+ + UMP  (cytoplasm)
   Genes: B333_RS0100235 or WP_004151082.1 or B333_RS0110650

23. yUMP synthetase, EC 4.2.1.70
   alpha-D-Ribose 5-phosphate + uracil <-> H2O + Pseudouridine 5-phosphate  (cytoplasm)
   Genes: (B333_RS0117025 and B333_RS0103685) or (B333_RS0102920 and B333_RS0116305 and B333_RS0108430 and B333_RS0123940 and B333_RS0120065 and B333_RS0103175)

Subsystem: Pyrimidine synthesis